Purine Nucleotides De Novo Biosynthesis (SMP0419573)

Organism: Escherichia coli SE15
Category: Metabolite Pathway / Metabolic

Summary:
The biosynthesis of purine nucleotides is a complex process that begins with a phosphoribosyl pyrophosphate. This compound interacts with water and L-glutamine through a amidophosphoribosyl transferase resulting in a pyrophosphate, L-glutamic acid and a 5-phosphoribosylamine. The latter compound proceeds to interact with a glycine through an ATP driven phosphoribosylamine-glycine ligase resulting in the addition of glycine to the compound. This reaction releases an ADP, a phosphate, a hydrogen ion and a N1-(5-phospho-β-D-ribosyl)glycinamide. The latter compound interacts with formic acid, through an ATP driven phosphoribosylglycinamide formyltransferase 2 resulting in a phosphate, an ADP, a hydrogen ion and a 5-phosphoribosyl-N-formylglycinamide. The latter compound interacts with L-glutamine, and water through an ATP-driven phosphoribosylformylglycinamide synthetase resulting in a release of a phosphate, an ADP, a hydrogen ion, a L-glutamic acid and a 2-(formamido)-N1-(5-phospho-D-ribosyl)acetamidine. The latter compound interacts with an ATP driven phosphoribosylformylglycinamide cyclo-ligase resulting in a release of ADP, a phosphate, a hydrogen ion and a 5-aminoimidazole ribonucleotide. The latter compound interacts with a hydrogen carbonate through an ATP driven N5-carboxyaminoimidazole ribonucleotide synthetase resulting in a release of a phosphate, an ADP, a hydrogen ion and a N5-carboxyaminoimidazole ribonucleotide.The latter compound then interacts with a N5-carboxyaminoimidazole ribonucleotide mutase resulting in a 5-amino-1-(5-phospho-D-ribosyl)imidazole-4-carboxylate. This compound interacts with an L-aspartic acid through an ATP driven phosphoribosylaminoimidazole-succinocarboxamide synthase resulting in a phosphate, an ADP, a hydrogen ion and a SAICAR. SAICAR interacts with an adenylosuccinate lyase resulting in a fumaric acid and an AICAR. AICAR interacts with a formyltetrahydrofolate through a AICAR transformylase / IMP cyclohydrolase resulting in a release of a tetrahydropterol mono-l-glutamate and a FAICAR. The latter compound, FAICAR, interacts in a reversible reaction through a AICAR transformylase / IMP cyclohydrolase resulting in a release of water and Inosinic acid. Inosinic acid can be metabolized to produce dGTP and dATP three different methods each. dGTP: Inosinic acid, water and NAD are processed by IMP dehydrogenase resulting in a release of NADH, a hydrogen ion and Xanthylic acid. Xanthylic acid interacts with L-glutamine, and water through an ATP driven GMP synthetase resulting in pyrophosphate, AMP, L-glutamic acid, a hydrogen ion and Guanosine monophosphate. The latter compound is the phosphorylated by reacting with an ATP driven guanylate kinase resulting in a release of ADP and a Gaunosine diphosphate. Guanosine diphosphate can be metabolized in three different ways: 1.-Guanosine diphosphate is phosphorylated by an ATP-driven nucleoside diphosphate kinase resulting in an ADP and a Guanosine triphosphate. This compound interacts with a reduced flavodoxin protein through a ribonucleoside-triphosphate reductase resulting in a oxidized flavodoxin a water moleculer and a dGTP 2.-Guanosine diphosphate interacts with a reduced NrdH glutaredoxin-like proteins through a ribonucleoside-diphosphate reductase 2 resulting in the release of an oxidized NrdH glutaredoxin-like protein, a water molecule and a dGDP. The dGDP is then phosphorylated by interacting with an ATP-driven nucleoside diphosphate kinase resulting in an ADP and dGTP. 3.-Guanosine diphosphate interacts with a reduced thioredoxin ribonucleoside diphosphate reductase 1 resulting in a release of a water molecule, an oxidized thioredoxin and a dGDP. The dGDP is then phosphorylated by interacting with an ATP-driven nucleoside diphosphate kinase resulting in an ADP and dGTP. dATP: Inosinic acid interacts with L-aspartic acid through an GTP driven adenylosuccinate synthase results in the release of GDP, a hydrogen ion, a phosphate and N(6)-(1,2-dicarboxyethyl)AMP. The latter compound is then cleaved by a adenylosuccinate lyase resulting in a fumaric acid and an Adenosine monophosphate. This compound is then phosphorylated by an adenylate kinase resulting in the release of ATP and an adenosine diphosphate. Adenosine diphosphate can be metabolized in three different ways: 1.-Adenosine diphosphate is involved in a reversible reaction by interacting with a hydrogen ion and a phosphate through a ATP synthase / thiamin triphosphate synthase resulting in a hydrogen ion, a water molecule and an Adenosine triphosphate. The adenosine triphosphate interacts with a reduced flavodoxin through a ribonucleoside-triphosphate reductase resulting in an oxidized flavodoxin, a water molecule and a dATP 2.- Adenosine diphosphate interacts with an reduced thioredoxin through a ribonucleoside diphosphate reductase 1 resulting in a release of a water molecule, a oxidized thioredoxin and a dADP. The dADP is then phosphorylated by a nucleoside diphosphate kinase resulting in the release of ADP and a dATP 3.- Adenosine diphosphate interacts with an reduced NrdH glutaredoxin-like protein through a ribonucleoside diphosphate reductase 2 resulting in a release of a water molecule, a oxidized glutaredoxin-like protein and a dADP. The dADP is then phosphorylated by a nucleoside diphosphate kinase resulting in the release of ADP and a dATP

References:
PMID 1729205, PMID 8905232, PMID 9278503, PMID 3058695